GlycolysisGluconeogenesis in Lactococcus cremoris subsp. cremoris MG1363
Subsystem of L_lactis_MG1363 (opencobra/cobratoolbox), a genome-scale metabolic model of Lactococcus cremoris subsp. cremoris MG1363. It holds 10 reactions and 13 genes.

- ATP + D Fructose 1 phosphate => ADP + D Fructose 1 6 bisphosphate + H in the cytosol. fructose 1 phosphate kinase, encoded by llmg_1569.
- D Fructose 1 6 bisphosphate <=> Dihydroxyacetone_phosphate + Glyceraldehyde 3 phosphate in the cytosol. fructose bisphosphate aldolase (EC 4.1.2.13), encoded by llmg_2167.
- Dihydroxyacetone_phosphate <=> Glyceraldehyde 3 phosphate in the cytosol. triose phosphate isomerase (EC 5.3.1.1), encoded by llmg_1424.
- Glyceraldehyde 3 phosphate + Nicotinamide adenine dinucleotide + Phosphate <=> 3 Phospho D glyceroyl phosphate + H + Nicotinamide adenine dinucleotide reduced in the cytosol. glyceraldehyde 3 phosphate dehydrogenase NAD (EC 1.2.1.12, 1.2.1.59), encoded by llmg_0530 or llmg_2539.
- 3 Phospho D glyceroyl phosphate + ADP <=> 3 Phospho D glycerate + ATP in the cytosol. phosphoglycerate kinase (EC 2.7.2.3), encoded by llmg_0253.
- 3 Phospho D glycerate <=> D Glycerate 2 phosphate in the cytosol. phosphoglycerate mutase (EC 5.4.2.1, 5.4.2.11, 5.4.2.12), encoded by llmg_0355 or llmg_1923 or llmg_1579.
- D Glycerate 2 phosphate <=> H2O + Phosphoenolpyruvate in the cytosol. enolase (EC 4.2.1.11), encoded by llmg_0617.
- D Fructose 1 6 bisphosphate + H2O => D Fructose 6 phosphate + Phosphate in the cytosol. fructose bisphosphatase (EC 3.1.3.11), encoded by llmg_0264.
- ATP + D Fructose 6 phosphate => ADP + D Fructose 1 6 bisphosphate + H in the cytosol. phosphofructokinase (EC 2.7.1.11), encoded by llmg_1118.
- D Glucose 6 phosphate <=> D Fructose 6 phosphate in the cytosol. glucose 6 phosphate isomerase (EC 5.3.1.9), encoded by llmg_2448.